EMBL GEMs Helicobacter rodentium ATCC 700285: Glycolysis / Gluconeogenesis
Organism: Helicobacter rodentium ATCC 700285
10 reactions and 11 genes.
The model file names no subsystems; reactions are grouped by the subsystem or pathway that their identifiers have in BiGG, VMH, KEGG or MetaCyc, so a group may be only a fragment of its pathway.

1. Alcohol dehydrogenase (ethanol, NADP), EC 1.1.1.1, 1.1.1.184, 1.1.1.2
   Ethanol + NADP+ <-> Acetaldehyde + H+ + NADPH  (cytosol)
   Genes: BS85_RS0106295

2. Enolase, EC 4.2.1.11
   D-Glycerate 2-phosphate <-> H2O + Phosphoenolpyruvate  (cytosol)
   Genes: eno

3. Fructose-bisphosphate aldolase, EC 4.1.2.13
   D-Fructose 1,6-bisphosphate <-> Dihydroxyacetone phosphate + Glyceraldehyde 3-phosphate  (cytosol)
   Genes: BS85_RS0108345

4. Triose-phosphate isomerase, EC 5.3.1.1
   Dihydroxyacetone phosphate <-> Glyceraldehyde 3-phosphate  (cytosol)
   Genes: BS85_RS0104610

5. Glyceraldehyde-3-phosphate dehydrogenase, EC 1.2.1.59
   Glyceraldehyde 3-phosphate + NAD+ + Phosphate <-> 3-Phospho-D-glyceroyl phosphate + H+ + NADH  (cytosol)
   Genes: gap or gap

6. Phosphoglycerate kinase, EC 2.7.2.3
   3-Phospho-D-glycerate + ATP <-> 3-Phospho-D-glyceroyl phosphate + ADP  (cytosol)
   Genes: BS85_RS0106110

7. Fructose-bisphosphatase, EC 3.1.3.11
   D-Fructose 1,6-bisphosphate + H2O -> D-Fructose 6-phosphate + Phosphate  (cytosol)
   Genes: BS85_RS0108875

8. Glucose-6-phosphate isomerase, EC 5.3.1.9
   D-Glucose 6-phosphate <-> D-Fructose 6-phosphate  (cytosol)
   Genes: BS85_RS0103595

9. Phosphoglycerate mutase, EC 5.4.2.12
   D-Glycerate 2-phosphate <-> 3-Phospho-D-glycerate  (cytosol)
   Genes: BS85_RS0108390 or WP_034551334.1

10. Phosphoenolpyruvate synthase, EC 2.7.9.2
   ATP + H2O + Pyruvate -> AMP + 2 H+ + Phosphoenolpyruvate + Phosphate  (cytosol)
   Genes: ppsA

Genes: BS85_RS0106295, eno, BS85_RS0108345, BS85_RS0108875, gap, BS85_RS0103595, BS85_RS0106110, BS85_RS0108390, WP_034551334.1, ppsA, BS85_RS0104610